One subsystem of Generated by homology with MetaCyc database (JunGeng/Microbiota-D3), a genome-scale metabolic model of Eshraghiella crossota DSM 2876: 4 reactions and 4 genes.

- D-glyceraldehyde 3-phosphate + NAD+ + phosphate ⇌ 3-phospho-D-glyceroyl-phosphate + NADH + H+ in the system. glyceraldehyde-3-phosphate dehydrogenase;NAD-dependent glyceraldehyde-3-phosphate dehydrogenase;NAD+-dependent glyceraldehyde-3-phosphate dehydrogenase;glyceraldehyde 3-phosphate dehydrogenase (EC 1.2.1.12), encoded by gap. Rhea 10303; KEGG R01061.
- ATP + 3-phospho-D-glycerate ⇌ ADP + 3-phospho-D-glyceroyl-phosphate in the system. phosphoglycerate kinase;3-phosphoglycerate kinase (EC 2.7.2.3), encoded by NQ527_RS06075. Rhea 14804; KEGG R01512.
- 2-phospho-D-glycerate ⇌ phosphoenolpyruvate + H2O in the system. enolase;phosphoglycerate enolase;phosphopyruvate hydratase (EC 4.2.1.11), encoded by eno. Rhea 10167; KEGG R00658.
- ADP + phosphoenolpyruvate + H+ → ATP + pyruvate in the system. pyruvate kinase (EC 2.7.1.40), encoded by pyk or pyk. Rhea 18157; KEGG R00200.

Subsystem: Entner-Doudoroff pathway I